One subsystem of ReconX (opencobra/cobratoolbox), a genome-scale metabolic model of an organism or community that the file does not name: 13 reactions and 35 genes.

- NAD+ + methanol <=> H+ + NADH + formaldehyde in the cytosol. Alcohol dehydrogenase (methanol) (EC 1.1.1.1), encoded by '(131.1) or (130.1) or (126.1 and 124.1) or (128.1) or (125.1) or (137872.1) or (125.1 and 124.1) or (284273.1) or (124.1) or (125.1 and 126.1) or (284273.2) or (127.1) or (126.1)'. PMID 11128434, 11762128, 12592711, 9806434.
- 2 hydrogen peroxide => dioxygen + 2 H2O in the peroxisome. Catalase A  peroxisomal (EC 1.11.1.6), encoded by '847.1'. PMID 18634816, 18634817.
- 7 Isopentenyl diphosphate + Farnesyl diphosphate => 7 diphosphate(3-) + all trans Decaprenyl diphosphate in the cytosol. Decaprenyl synthase (EC 2.5.1.91), encoded by ''. PMID 16262699, 10586494. by analogy to other dimethyl transferase rxns. See PMID: 10586494, human interemidate (from C15 ->C50) not explicitly determined yet, however it is known to occur since this pathway is essential in Q10 synthesis. For human metabolism: may be associated w/ GeneID: 23590 TPRT - recheck lit in future IT and NJ
- H2O + CO2 <=> carbonic acid in the cytosol. Carboxylic acid dissociation (EC 4.2.1.1), encoded by '(761.1) or (771.1) or (377677.1) or (762.1) or (766.2) or (23632.1) or (766.1) or (771.2) or (759.1) or (768.1) or (760.1)'. PMID 11101628, 11172051, 11676494, 14600151, 7574487.
- H+ + hydrogencarbonate <=> carbonic acid in the cytosol. Carboxylic acid dissociation, encoded by ''. IT (pka (H2CO3) = 6.4)
- H+ + hydrogencarbonate <=> carbonic acid in the mitochondrion. Carboxylic acid dissociation, mitochondrial, encoded by ''. IT (pka (H2CO3) = 6.4)
- H2O + CO2 <=> carbonic acid in the mitochondrion. Carboxylic acid dissociation (EC 4.2.1.1), encoded by '(763.1) or (11238.1)'. PMID 10677517.
- H2O + diphosphate(3-) => H+ + 2 phosphate in the endoplasmic reticulum. Inorganic diphosphatase, endoplasmic reticulum (EC 3.6.1.1), encoded by '(2538.1) or (92579.1) or (57818.1)'.
- H2O + diphosphate(3-) => H+ + 2 phosphate in the nucleus. Inorganic diphosphatase, nuclear (EC 3.6.1.1), encoded by ''.
- hydrogen peroxide + methanol => 2 H2O + formaldehyde in the cytosol. Peroxidase (multiple substrates) (EC 1.11.1.7), encoded by '8288.1'. PMID 10464338. RS/TV (6/3/05) Peroxidases can act on a variety of substrates which are oxidized, not just methanol.
- hydrogen peroxide + methanol => 2 H2O + formaldehyde in the lysosome. Peroxidase (multiple substrates) (EC 1.11.1.7), encoded by '4353.1'. PMID 10777476, 14972011. RS/TV (6/3/05) Peroxidases can act on a variety of substrates which are oxidized, not just methanol.
- H+ + NADPH + ubiquinone-10 => NADP+ + Ubiquinol-10 in the cytosol. Thioredoxin (ubiquinone 10) reductase (NADPH) (EC 1.8.1.9), encoded by '(7296.1) or (7296.4) or (7296.2) or (7296.3)'. PMID 12435734, 8577704, 8999974. Xia et al, 2003, JBC, 2141-2146
- H+ + NADH + ubiquinone-10 => NAD+ + Ubiquinol-10 in the cytosol. Thioredoxin (ubiquinone 10) reductase (NADH) (EC 1.8.1.9), encoded by '(7296.4) or (7296.1) or (7296.3) or (7296.2)'. PMID 12435734, 8577704, 8999974. Xia et al, 2003, JBC, 2141-2146

Subsystem: Miscellaneous